Halomonas_elongata_ModelV4 (EnuhBlaise/Halomonas-elongata-Genome-Scale-Model): Transport, Outer Membrane
Organism: Halomonas elongata
46 reactions and 19 genes.
The model file names no subsystems; reactions are grouped by the subsystem or pathway that their identifiers have in BiGG, VMH, KEGG or MetaCyc, so a group may be only a fragment of its pathway.

reaction | equation | compartment | EC | gene rule | PMID
1,4-alpha-D-glucan transport via diffusion (extracellular to periplasm) irreversible | 1,4-alpha-D-glucan [extracellular space] -> 1,4-alpha-D-glucan [periplasm] | several | 2.4.1.161 | fig_6666666_879901_peg_2645 or fig_6666666_879901_peg_857 | -
3,4DHBZt2 | 3,4-Dihydroxybenzoate [extracellular space] <-> 3,4-Dihydroxybenzoate [periplasm] | several | - | - | -
DHCINM transport via diffusion  extracellular to periplasm | 3,4-Dihydroxy-trans-cinnamate [extracellular space] <-> 3,4-Dihydroxy-trans-cinnamate [periplasm] | several | - | - | -
3-methylbutanoic acid transport via diffusion (extracellular to periplasm) | 3-Methylbutanoic acid [extracellular space] <-> 3-Methylbutanoic acid [periplasm] | several | - | fig_6666666_879901_peg_308 | -
4-Hydroxybenzoate transport (extracellular) | 4-Hydroxybenzoate [extracellular space] <-> 4-Hydroxybenzoate [periplasm] | several | - | fig_6666666_879901_peg_308 | -
Arsenate transporter (extracellular to periplasm) | Arsenate [extracellular space] <-> Arsenate [periplasm] | several | - | fig_6666666_879901_peg_308 | -
Butanol transport via diffusion (extracellular to periplasm) | Butanol [extracellular space] <-> Butanol [periplasm] | several | - | fig_6666666_879901_peg_308 | -
Benzoate transport via diffusion (extracellular to periplasm) | Benzoate [extracellular space] <-> Benzoate [periplasm] | several | - | fig_6666666_879901_peg_308 | -
CHOLS LPAREN ex RPAREN | Choline sulfate [extracellular space] <-> Choline sulfate [periplasm] | several | - | fig_6666666_879901_peg_2445 | -
Chloramphenicol transport via TolC system | Chloramphenicol [periplasm] + H+ [periplasm] -> H+ [cytosol] + Chloramphenicol [extracellular space] | several | - | (fig_6666666_879901_peg_3439 and fig_6666666_879901_peg_3440) or (fig_6666666_879901_peg_3439 and fig_6666666_879901_peg_3441) or (fig_6666666_879901_peg_3439 and fig_6666666_879901_peg_3440 and fig_6666666_879901_peg_3441) | -
Cromate transport via diffusion (extracellular to periplasm) | Chromate [extracellular space] <-> Chromate [periplasm] | several | - | fig_6666666_879901_peg_308 | -
Fatty acid (dodecanoate) transport via facilitated irreversible diffusion (extracellular to periplasm) | Dodecanoate (n-C12:0) [extracellular space] -> Dodecanoate (n-C12:0) [periplasm] | several | - | fig_6666666_879901_peg_2263 | -
Doxorubicin transport via TolC system | Doxorubicin [periplasm] + H+ [periplasm] -> H+ [cytosol] + Doxorubicin [extracellular space] | several | - | (fig_6666666_879901_peg_3439 and fig_6666666_879901_peg_3440) or (fig_6666666_879901_peg_3439 and fig_6666666_879901_peg_3441) or (fig_6666666_879901_peg_3439 and fig_6666666_879901_peg_3440 and fig_6666666_879901_peg_3441) | -
Ferric-dicitrate transport via ton system (extracellular) | Fe(III)dicitrate [extracellular space] + H+ [periplasm] -> H+ [cytosol] + Fe(III)dicitrate [periplasm] | several | - | (fig_6666666_879901_peg_174 and fig_6666666_879901_peg_2421) or (fig_6666666_879901_peg_173 and fig_6666666_879901_peg_174 and fig_6666666_879901_peg_3763) | -
Ferric 2,3-dihydroxybenzoylserine transport via ton system (extracellular) | Ferric 2,3-dihydroxybenzoylserine [extracellular space] + H+ [periplasm] -> H+ [cytosol] + Ferric 2,3-dihydroxybenzoylserine [periplasm] | several | - | (fig_6666666_879901_peg_173 and fig_6666666_879901_peg_174) or (fig_6666666_879901_peg_174 and fig_6666666_879901_peg_2421) or (fig_6666666_879901_peg_1464 and fig_6666666_879901_peg_173 and fig_6666666_879901_peg_174) or (fig_6666666_879901_peg_173 and fig_6666666_879901_peg_174 and fig_6666666_879901_peg_2025) or (fig_6666666_879901_peg_174 and fig_6666666_879901_peg_2025 and fig_6666666_879901_peg_2421) | -
Fe(III)hydroxamine transport via ton system (extracellular) | Fe(III)hydroxamate [extracellular space] + H+ [periplasm] -> H+ [cytosol] + Fe(III)hydroxamate [periplasm] | several | - | (fig_6666666_879901_peg_173 and fig_6666666_879901_peg_174) or (fig_6666666_879901_peg_1464 and fig_6666666_879901_peg_174 and fig_6666666_879901_peg_2421) or (fig_6666666_879901_peg_173 and fig_6666666_879901_peg_174 and fig_6666666_879901_peg_2052) or (fig_6666666_879901_peg_174 and fig_6666666_879901_peg_2052 and fig_6666666_879901_peg_2421) | -
Ferrichrome transport via ton system (extracellular) | Ferrichrome [extracellular space] + H+ [periplasm] -> H+ [cytosol] + Ferrichrome [periplasm] | several | - | (fig_6666666_879901_peg_173 and fig_6666666_879901_peg_174) or (fig_6666666_879901_peg_1464 and fig_6666666_879901_peg_174 and fig_6666666_879901_peg_2421) or (fig_6666666_879901_peg_173 and fig_6666666_879901_peg_174 and fig_6666666_879901_peg_2052) or (fig_6666666_879901_peg_174 and fig_6666666_879901_peg_2052 and fig_6666666_879901_peg_2421) | -
Fe-enterobactin transport via ton system (extracellular) | Fe-enterobactin [extracellular space] + H+ [periplasm] -> H+ [cytosol] + Fe-enterobactin [periplasm] | several | - | (fig_6666666_879901_peg_173 and fig_6666666_879901_peg_174) or (fig_6666666_879901_peg_174 and fig_6666666_879901_peg_2421) | -
Ferroxamine transport via ton system (extracellular) | Ferroxamine [extracellular space] + H+ [periplasm] -> H+ [cytosol] + Ferroxamine [periplasm] | several | - | (fig_6666666_879901_peg_173 and fig_6666666_879901_peg_174) or (fig_6666666_879901_peg_1464 and fig_6666666_879901_peg_174 and fig_6666666_879901_peg_2421) or (fig_6666666_879901_peg_173 and fig_6666666_879901_peg_174 and fig_6666666_879901_peg_2052) or (fig_6666666_879901_peg_174 and fig_6666666_879901_peg_2052 and fig_6666666_879901_peg_2421) | -
Ferulate transport via diffusion  extracellular to periplasm | Ferulate [extracellular space] <-> Ferulate [periplasm] | several | - | - | -
Fusidic acid transport via TolC system | Fusidic acid [periplasm] + H+ [periplasm] -> H+ [cytosol] + Fusidic acid [extracellular space] | several | - | (fig_6666666_879901_peg_3439 and fig_6666666_879901_peg_3440) or (fig_6666666_879901_peg_3439 and fig_6666666_879901_peg_3441) or (fig_6666666_879901_peg_3439 and fig_6666666_879901_peg_3440 and fig_6666666_879901_peg_3441) | -
Guanine transport via diffusion (extracellular to periplasm) | Guanine [extracellular space] <-> Guanine [periplasm] | several | - | fig_6666666_879901_peg_308 | -
Hexadecanoate transport via facilitated irreversible diffusion (extracellular to periplasm) | Hexadecanoate (n-C16:0) [extracellular space] -> Hexadecanoate (n-C16:0) [periplasm] | several | - | fig_6666666_879901_peg_2263 | -
Hexadecenoate transport via facilitated irreversible diffusion (extracellular to periplasm) | Hexadecenoate (n-C16:1) [extracellular space] -> Hexadecenoate (n-C16:1) [periplasm] | several | - | fig_6666666_879901_peg_2263 | -
4-hydroxyphenylacetate transport via diffusion (extracellular to periplasm) | 4-Hydroxyphenylacetate [extracellular space] <-> 4-Hydroxyphenylacetate [periplasm] | several | - | fig_6666666_879901_peg_1602 or fig_6666666_879901_peg_2962 | -
Maltohexaose transport via diffusion (extracellular to periplasm) irreversible | Maltohexaose [extracellular space] -> Maltohexaose [periplasm] | several | - | fig_6666666_879901_peg_2645 or fig_6666666_879901_peg_857 | -
MaltopentaoseMaltotriose transport via diffusion (extracellular to periplasm) irreversible | Maltopentaose [extracellular space] -> Maltopentaose [periplasm] | several | - | fig_6666666_879901_peg_2645 or fig_6666666_879901_peg_857 | -
MaltoseMaltotriose transport via diffusion (extracellular to periplasm) irreversible | Maltose [extracellular space] -> Maltose [periplasm] | several | - | fig_6666666_879901_peg_2645 or fig_6666666_879901_peg_857 | -
Maltotriose transport via diffusion (extracellular to periplasm) irreversible | Maltotriose [extracellular space] -> Maltotriose [periplasm] | several | - | fig_6666666_879901_peg_2645 or fig_6666666_879901_peg_857 | -
MaltotetraoseMaltotriose transport via diffusion (extracellular to periplasm) irreversible | Maltotetraose [extracellular space] -> Maltotetraose [periplasm] | several | - | fig_6666666_879901_peg_2645 or fig_6666666_879901_peg_857 | -
Minocycline transport via TolC system | H+ [periplasm] + Minocycline [periplasm] -> H+ [cytosol] + Minocycline [extracellular space] | several | - | (fig_6666666_879901_peg_3439 and fig_6666666_879901_peg_3440) or (fig_6666666_879901_peg_3439 and fig_6666666_879901_peg_3441) or (fig_6666666_879901_peg_3439 and fig_6666666_879901_peg_3440 and fig_6666666_879901_peg_3441) | -
Octadecanoate transport via facilitated irreversible diffusion (extracellular to periplasm) | Octadecanoate (n-C18:0) [extracellular space] -> Octadecanoate (n-C18:0) [periplasm] | several | - | fig_6666666_879901_peg_2263 | -
Octadecenoate (n-C18:1) transport via facilitated irreversible diffusion (extracellular to periplasm) | Octadecenoate (n-C18:1) [extracellular space] -> Octadecenoate (n-C18:1) [periplasm] | several | - | fig_6666666_879901_peg_2263 | -
Oxalate:Formate antiporter (extracellular to periplasm) | Oxalate [extracellular space] <-> Oxalate [periplasm] | several | - | fig_6666666_879901_peg_308 | -
Protoheme transport irreversible out via diffusion (periplasm to extracellular) | Protoheme [periplasm] -> Protoheme [extracellular space] | several | - | - | -
Salmochelin S4 Fe III transport via ton system extracellular | H+ [periplasm] + Salmochelin-S4-Fe-III [extracellular space] -> H+ [cytosol] + Salmochelin-S4-Fe-III [periplasm] | several | - | fig_6666666_879901_peg_3775 or (fig_6666666_879901_peg_173 and fig_6666666_879901_peg_174) or (fig_6666666_879901_peg_174 and fig_6666666_879901_peg_2421) or (fig_6666666_879901_peg_173 and fig_6666666_879901_peg_174 and fig_6666666_879901_peg_2025) or (fig_6666666_879901_peg_174 and fig_6666666_879901_peg_2025 and fig_6666666_879901_peg_2421) or (fig_6666666_879901_peg_174 and fig_6666666_879901_peg_2042 and fig_6666666_879901_peg_2421) | -
T4HCINNM transport via diffusion  extracellular to periplasm | Trans 4 Hydroxycinnamate [extracellular space] <-> Trans 4 Hydroxycinnamate [periplasm] | several | - | - | -
Toluene  outer membrane porin transport | Toluene [extracellular space] <-> Toluene [periplasm] | several | - | fig_6666666_879901_peg_308 | -
Tetradecanoate transport via facilitated irreversible diffusion (extracellular to periplasm) | Tetradecanoate (n-C14:0) [extracellular space] -> Tetradecanoate (n-C14:0) [periplasm] | several | - | fig_6666666_879901_peg_2263 | -
Tetradecenoate transport via facilitated irreversible diffusion (extracellular to periplasm) | Tetradecenoate (n-C14:1) [extracellular space] -> Tetradecenoate (n-C14:1) [periplasm] | several | - | fig_6666666_879901_peg_2263 | -
Tetracycline transport via TolC system | H+ [periplasm] + Tetracycline [periplasm] -> H+ [cytosol] + Tetracycline [extracellular space] | several | - | (fig_6666666_879901_peg_3439 and fig_6666666_879901_peg_3440) or (fig_6666666_879901_peg_3439 and fig_6666666_879901_peg_3441) or (fig_6666666_879901_peg_3439 and fig_6666666_879901_peg_3440 and fig_6666666_879901_peg_3441) | -
L ectoine transport via diffusion extracellular to periplasm | L Ectoine [extracellular space] <-> L Ectoine [periplasm] | several | - | - | -
Novobiocin transport via diffusion (extracellular to periplasm) | Novobiocin [extracellular space] <-> Novobiocin [periplasm] | several | - | none (spontaneous) | -
Novobiocin transport via TolC system | H+ [periplasm] + Novobiocin [periplasm] -> H+ [cytosol] + Novobiocin [extracellular space] | several | - | (fig_6666666_879901_peg_3439 and fig_6666666_879901_peg_3440) or (fig_6666666_879901_peg_3439 and fig_6666666_879901_peg_3441) or (fig_6666666_879901_peg_3439 and fig_6666666_879901_peg_3440 and fig_6666666_879901_peg_3441) | -
Rifampin transport via diffusion (extracellular to periplasm) | Rifampin [extracellular space] <-> Rifampin [periplasm] | several | - | none (spontaneous) | -
Rifampin transport via TolC system | H+ [periplasm] + Rifampin [periplasm] -> H+ [cytosol] + Rifampin [extracellular space] | several | - | (fig_6666666_879901_peg_3439 and fig_6666666_879901_peg_3440) or (fig_6666666_879901_peg_3439 and fig_6666666_879901_peg_3441) or (fig_6666666_879901_peg_3439 and fig_6666666_879901_peg_3440 and fig_6666666_879901_peg_3441) | -